One subsystem of bg11-EX_photon_e478.046-control_2h_30Context_Model (extrevaro/e-merlin), a genome-scale metabolic model of an organism or community that the file does not name: 4 reactions and 4 genes.
The model file names no subsystems; reactions are grouped by the subsystem or pathway that their identifiers have in BiGG, VMH, KEGG or MetaCyc, so a group may be only a fragment of its pathway.

1. Glycine hydroxymethyltransferase, reversible, EC 2.1.2.1
   5,6,7,8-Tetrahydrofolate + L-Serine ⇌ H2O + Glycine + 5,10-Methylenetetrahydrofolate  (cytosol)
   Genes: SGL_RS04690

2. Alanine glyoxylate aminotransferase  irreversible, EC 2.6.1.44
   L-Alanine + Glyoxylate ⇌ Pyruvate + Glycine  (cytosol)
   Genes: SGL_RS11200

3. Homoserine dehydrogenase  NADH   irreversible, EC 1.1.1.3
   H+ + NADH + L-Aspartate 4-semialdehyde ⇌ NAD+ + L-Homoserine  (cytosol)
   Genes: SGL_RS14120

4. L-serine deaminase, EC 4.3.1.15, 4.3.1.17, 4.3.1.19
   L-Serine → Pyruvate + Ammonium  (cytosol)
   Genes: SGL_RS06140

Subsystem: Glycine and Serine Metabolism